GCA_013009555.1 (dienerlab/2026_strain_course): ammonia assimilation cycle II
Organism: an organism or community that the file does not name
5 reactions and 7 genes.

1. glutamine synthetase, putative, EC 6.3.1.2
   ATP + NH3 + Undecaprenyl-diphospho-N-acetylmuramoyl-(N-acetylglucosamine)-L-alanyl-D-glutamyl-L-lysyl-D-alanyl-D-alanine → H+ + Phosphate + ADP + Undecaprenyl-diphospho-N-acetylmuramoyl-(N-acetylglucosamine)-L-alanyl-D-glutaminyl-L-lysyl-D-alanyl-D-alanine  (cytosol)
   Genes: CP046176_1_1682 or CP046176_1_2542

2. glutamine synthetase, putative, EC 6.3.1.2
   ATP + NH3 + Undecaprenyl-diphospho-N-acetylmuramoyl--N-acetylglucosamine-L-ala-D-glu-meso-2-6-diaminopimeloyl-D-ala-D-ala → H+ + Phosphate + ADP + Undecaprenyl-diphospho-N-acetylmuramoyl-(N-acetylglucosamine)-L-alanyl-D-glutaminyl-meso-2,6-diaminopimeloyl-D-alanyl-D-alanine  (cytosol)
   Genes: CP046176_1_1682 or CP046176_1_2542

3. L-Glutamate:NADP+ oxidoreductase (deaminating), EC 1.4.1.3, 1.4.1.4
   H2O + NADP + L-Glutamate ⇌ H+ + NADPH + 2-Oxoglutarate + NH3  (cytosol)
   Genes: ((CP046176_1_2617 or CP046176_1_3034) and CP046176_1_3033) or CP046176_1_3490 or CP046176_1_3497

4. L-Glutamate:ferredoxin oxidoreductase (transaminating), EC 1.4.7.1
   2 H+ + 2-Oxoglutarate + L-Glutamine + 2 Reducedferredoxin → 2 L-Glutamate + 2 Oxidizedferredoxin  (cytosol)
   Genes: CP046176_1_3033

5. L-Glutamate:ammonia ligase (ADP-forming), EC 6.3.1.2
   ATP + L-Glutamate + NH3 → H+ + Phosphate + ADP + L-Glutamine  (cytosol)
   Genes: CP046176_1_1682 or CP046176_1_2542

Genes: CP046176_1_2617, CP046176_1_3034, CP046176_1_3033, CP046176_1_3490, CP046176_1_3497, CP046176_1_1682, CP046176_1_2542